Prevotella_sp._TF2-5_[PrespTF25_FD]-draft (thh32/MiMiC2): glucosinolate biosynthesis from tryptophan
Organism: Prevotella sp.
7 reactions and 4 genes.

1. L-Cysteine hydrogen-sulfide-lyase (deaminating; pyruvate-forming) (rxn00566_c0), EC 4.4.1.13, 4.4.1.6, 4.4.1.8
   H2O + L-Cysteine => H+ + NH3 + Pyruvate + H2S  (cytosol)
   Genes: scaffold00001_79848_81122 or scaffold00002_352820_351654 or scaffold00005_28513_29670 or scaffold00007_96208_97494

2. L-Cystine L-Cysteine-lyase (deaminating) (rxn01735_c0), EC 4.4.1.13, 4.4.1.6, 4.4.1.8
   H2O + L-Cystine <=> NH3 + Pyruvate + Thiocysteine  (cytosol)
   Genes: scaffold00001_79848_81122 or scaffold00002_352820_351654 or scaffold00005_28513_29670 or scaffold00007_96208_97494

3. Cystathionine L-homocysteine-lyase (deaminating) (rxn00950_c0), EC 4.4.1.13, 4.4.1.6, 4.4.1.8
   H2O + Cystathionine => NH3 + Pyruvate + Homocysteine  (cytosol)
   Genes: scaffold00002_352820_351654 or scaffold00005_28513_29670

4. Selenocystathionine L-homocysteine-lyase (deaminating) (rxn03379_c0), EC 4.4.1.13, 4.4.1.6, 4.4.1.8
   H2O + Selenocystathionine => NH3 + Pyruvate + Selenohomocysteine  (cytosol)
   Genes: scaffold00002_352820_351654 or scaffold00005_28513_29670

5. S-Alkyl-L-cysteine alkylthiol-lyase (deaminating) (rxn06282_c0), EC 4.4.1.13, 4.4.1.6, 4.4.1.8
   H+ + H2O + S-Alkyl-L-cysteine => NH3 + Pyruvate + Alkyl thiol  (cytosol)
   Genes: scaffold00002_352820_351654 or scaffold00005_28513_29670

6. RS-CH2-CH(NH3+)COO- thiol-lyase (deaminating) (rxn06404_c0), EC 4.4.1.13, 4.4.1.6, 4.4.1.8
   H+ + H2O + S-Aryl-L-cysteine => NH3 + Pyruvate + RSH  (cytosol)
   Genes: scaffold00002_352820_351654 or scaffold00005_28513_29670

7. L-cystathionine L-homocysteine-lyase (deaminating; pyruvate-forming) (rxn15166_c0), EC 4.4.1.13, 4.4.1.6, 4.4.1.8
   H2O + (2R)-2-azaniumyl-4-{[(2R)-2-azaniumyl-2-carboxylatoethyl]sulfanyl}butanoate => NH3 + Pyruvate + Homocysteine  (cytosol)
   Genes: scaffold00002_352820_351654 or scaffold00005_28513_29670

Genes: scaffold00001_79848_81122, scaffold00002_352820_351654, scaffold00005_28513_29670, scaffold00007_96208_97494